# De Novo Triacylglycerol Biosynthesis TG(i-20:0/a-25:0/i-14:0) (PW149480)

Organism: Mus musculus
Category: Metabolic
Propagated by homology from PW041254

## Description
A triglyceride (TG, triacylglycerol, TAG, or triacylglyceride) is an ester derived from glycerol and three fatty acids. Triglycerides are the main constituents of body fat in humans and other animals, as well as vegetable fat. They are also present in the blood to enable the bidirectional transference of adipose fat and blood glucose from the liver, and are a major component of human skin oils. (Wikipedia) De novo biosynthesis of triglycerides is also known as the phosphatidic acid pathway, and it is mainly associated with the liver and adipose tissue. All membrane-localized enzymes are coloured dark green in the image. First, dihydroxyacetone phosphate (or glycerone phosphate) from glycolysis is used by the cytosolic enzyme glycerol-3-phosphate dehydrogenase [NAD(+)] to synthesize sn-glycerol 3-phosphate. Second, the mitochondrial outer membrane enzyme glycerol-3-phosphate acyltransferase esterifies an acyl-group to the sn-1 position of sn-glycerol 3-phosphate to form 1-acyl-sn-glycerol 3-phosphate (lysophosphatidic acid or LPA). The next three steps are localized to the endoplasmic reticulum membrane. The enzyme 1-acyl-sn-glycerol-3-phosphate acyltransferase converts LPA into phosphatidic acid (1,2-diacyl-sn-glycerol 3-phosphate) by esterifying an acyl-group to the sn-2 position of the glycerol backbone. Next, magnesium-dependent phosphatidate phosphatase catalyzes the conversion of phosphatidic acid into diacylglycerol. Last, the enzyme diacylglycerol O-acyltransferase synthesizes triacylglycerol from diacylglycerol and a fatty acyl-CoA.

## Proteins
Glycerol-3-phosphate dehydrogenase [NAD(+)], cytoplasmic (Gpd1, P13707)

## Metabolites
Anteisopentacosanoyl-CoA; Coenzyme A; DG(i-20:0/a-25:0/0:0); Dihydroxyacetone phosphate; Glycerol 3-phosphate; Hydrogen Ion; Isoeicosanoyl-CoA; Isotetradecanoyl-CoA; LysoPA(i-20:0/0:0); NAD; NADH; PA(i-20:0/a-25:0); Phosphate; TG(i-20:0/a-25:0/i-14:0); Water

## Reactions among these elements
1. Dihydroxyacetone phosphate + NADH => Glycerol 3-phosphate + NAD; catalysed by Glycerol-3-phosphate dehydrogenase [NAD(+)], cytoplasmic (Gpd1)
2. Isoeicosanoyl-CoA + Glycerol 3-phosphate => Coenzyme A + LysoPA(i-20:0/0:0); catalysed by Glycerol-3-phosphate acyltransferase (Gpam)
3. LysoPA(i-20:0/0:0) + Anteisopentacosanoyl-CoA => Coenzyme A + PA(i-20:0/a-25:0); catalysed by 1-Acyl-sn-glycerol-3-phosphate acyltransferase
4. PA(i-20:0/a-25:0) + Water => DG(i-20:0/a-25:0/0:0) + Phosphate; catalysed by Phosphatidate phosphatase
5. DG(i-20:0/a-25:0/0:0) + Isotetradecanoyl-CoA => TG(i-20:0/a-25:0/i-14:0) + Coenzyme A; catalysed by Diacylglycerol O-acyltransferase